861.5 (emmamglass/PATHGENN): Pentose and glucuronate interconversions
Organism: Fusobacterium ulcerans
6 reactions and 12 genes.
The model file names no subsystems; reactions are grouped by the subsystem or pathway that their identifiers have in BiGG, VMH, KEGG or MetaCyc, so a group may be only a fragment of its pathway.
Identifiers like sia:M1425_2327 are KEGG genes, often of other species, which seem to stand in for this genome's matching genes.

- L-ribulose-5-phosphate <=> L-Xylulose 5-phosphate in the cytosol. Ribulose Phosphate 3 Epimerase (EC 5.-.-.-, 5.1.3.1, 5.1.3.22), encoded by sia:M1425_2327 or anr:Ana3638_06840.
- 2-Dehydro-3-deoxy-D-xylonate <=> Glycolaldehyde + Pyruvate in the cytosol. 2-Dehydro-3-Deoxy-D-Pentonate Glycolaldehyde-Lyase (Pyruvate-Forming) (EC 4.1.2.28), encoded by ful:C4N20_05820 or bact:AB656_00400 or lrs:PX52LOC_00995.
- D-Altronate + NAD <=> D-Tagaturonate + NADH + H+ in the cytosol. D-Altronate:NAD+ 3-oxidoreductase (EC 1.1.1.58), encoded by sbu:SpiBuddy_3010.
- D-Altronate => H2O + 2-keto-3-deoxygluconate in the cytosol. D-Altronate Hydro-Lyase (2-Dehydro-3-Deoxy-D-Gluconate-Forming) (EC 4.2.1.7), encoded by ful:C4N20_05835 or ful:C4N20_05190 or ful:C4N20_05185 or ful:C4N20_05830.
- NAD + 2-keto-3-deoxygluconate <=> 2,5-Diketo-3-deoxy-D-gluconate + NADH + H+ in the cytosol. 2-Dehydro-3-deoxy-D-gluconate:NAD+ 5-oxidoreductase (EC 1.1.1.125, 1.1.1.127), encoded by ful:C4N20_11160.
- UTP + Glucose-1-phosphate <=> PPi + UDP-glucose in the cytosol. GALU (EC 2.7.7.9), encoded by ful:C4N20_00775.

Genes: sia:M1425_2327, anr:Ana3638_06840, ful:C4N20_05820, bact:AB656_00400, lrs:PX52LOC_00995, sbu:SpiBuddy_3010, ful:C4N20_05835, ful:C4N20_05190, ful:C4N20_05185, ful:C4N20_05830, ful:C4N20_11160, ful:C4N20_00775